One subsystem of Nitrobacter_winogradskyi_Nb-255_SEED_model (chaplenf/microBiome-v2.1), a genome-scale metabolic model of Nitrobacter winogradskyi: 6 reactions and 4 genes.
The model file names no subsystems; reactions are grouped by the subsystem or pathway that their identifiers have in BiGG, VMH, KEGG or MetaCyc, so a group may be only a fragment of its pathway.

- H2O + Bactoprenyl diphosphate -> Phosphate + H+ + Undecaprenylphosphate in the cytosol. Undecaprenyl-diphosphate phosphohydrolase (EC 3.6.1.27), encoded by peg.635.
- Undecaprenylphosphate + UDP-N-acetylmuramoyl-L-alanyl-D-glutamyl-6-carboxy-L-lysyl-D-alanyl- D-alanine <-> UMP + Undecaprenyl-diphospho-N-acetylmuramoyl-L-alanyl-D-glutamyl-meso-2-6-diaminopimeloyl-D-alanyl-D-alanine in the cytosol. UDPMurAc(oyl-L-Ala-D-gamma-Glu-L-Lys-D-Ala-D-Ala):undecaprenyl- (EC 2.7.8.13), encoded by peg.867.
- Undecaprenylphosphate + UDPMurAc(oyl-L-Ala-D-gamma-Glu-L-Lys-D-Ala-D-Ala) <-> UMP + MurAc(oyl-L-Ala-D-gamma-Glu-L-Lys-D-Ala-D-Ala)-diphospho- undecaprenol in the cytosol. UDPMurAc(oyl-L-Ala-D-gamma-Glu-L-Lys-D-Ala-D-Ala):undecaprenyl- (EC 2.7.8.13), encoded by peg.867.
- UDP-N-acetylglucosamine + MurAc(oyl-L-Ala-D-gamma-Glu-L-Lys-D-Ala-D-Ala)-diphospho- undecaprenol <-> UDP + Undecaprenyl-diphospho-N-acetylmuramoyl-(N-acetylglucosamine)-L-alanyl-gamma-D-glutamyl-L-lysyl-D-alanyl-D-alanine in the cytosol. UDP-N-acetylglucosamine-N-acetylmuramyl-(pentapeptide)pyrophosphoryl-undecaprenol N-acetylglucosamine transferase (EC 2.4.1.227), encoded by peg.2901.
- ATP + NH3 + Undecaprenyl-diphospho-N-acetylmuramoyl-(N-acetylglucosamine)-L-alanyl-gamma-D-glutamyl-L-lysyl-D-alanyl-D-alanine -> ADP + Phosphate + H+ + Undecaprenyl-diphospho-N-acetylmuramoyl-(N-acetylglucosamine)-L-alanyl-D-isoglutaminyl-L-lysyl-D-alanyl-D-alanine in the cytosol. Undecaprenyl-diphospho-N-acetylmuramoyl-(N-acetylglucosamine)- (EC 6.3.1.2), encoded by peg.1106.
- UDP-N-acetylglucosamine + Undecaprenyl-diphospho-N-acetylmuramoyl-L-alanyl-D-glutamyl-meso-2-6-diaminopimeloyl-D-alanyl-D-alanine <-> UDP + Undecaprenyl-diphospho-N-acetylmuramoyl--N-acetylglucosamine-L-ala-D-glu-meso-2-6-diaminopimeloyl-D-ala-D-ala in the cytosol. UDP-N-acetylglucosamine-N-acetylmuramyl-(pentapeptide)pyrophosphoryl-undecaprenol N-acetylglucosamine transferase (EC 2.4.1.227), encoded by peg.2901.

Genes: peg.867, peg.2901, peg.1106, peg.635

Subsystem: Peptidoglycan biosynthesis